UDP-N-acetyl-D-glucosamine biosynthesis I in an organism or community that the file does not name
Subsystem of ER (cumbof/muODE), a genome-scale metabolic model of an organism or community that the file does not name. It holds 7 reactions and 3 genes.

reaction | equation | compartment | EC | gene rule | PMID
D-glucose-6-phosphate aldose-ketose-isomerase | D-glucose-6-phosphate ⇌ D-fructose-6-phosphate | cytosol | 5.3.1.9 | CP001107_1_200 | -
L-glutamine:D-fructose-6-phosphate isomerase (deaminating) | L-Glutamine + D-fructose-6-phosphate ⇌ L-Glutamate + D-Glucosamine phosphate | cytosol | 2.6.1.16 | CP001107_1_715 | -
L-glutamine:D-fructose-6-phosphate isomerase (deaminating) | L-Glutamine + 6-O-phosphonato-beta-D-fructofuranose ⇌ L-Glutamate + D-Glucosamine phosphate | cytosol | 2.6.1.16 | CP001107_1_715 | -
D-Glucosamine 1-phosphate 1,6-phosphomutase | D-Glucosamine1-phosphate ⇌ D-Glucosamine phosphate | cytosol | 5.4.2.10 | CP001107_1_2453 | -
beta-D-Glucose 6-phosphate ketol-isomerase | beta-D-Glucose 6-phosphate ⇌ D-fructose-6-phosphate | cytosol | 5.3.1.9 | CP001107_1_200 | -
alpha-D-Glucose 6-phosphate ketol-isomerase | D-glucose-6-phosphate ⇌ beta-D-Glucose 6-phosphate | cytosol | 5.3.1.9 | CP001107_1_200 | -
alpha-D-Glucose 6-phosphate ketol-isomerase | 6-O-phosphonato-alpha-D-glucopyranose ⇌ 6-O-phosphonato-beta-D-fructofuranose | cytosol | 5.3.1.9 | CP001107_1_200 | -